fructan biosynthesis in an organism or community that the file does not name
Subsystem of output (mishakula-group/BioEMMA_article), a genome-scale metabolic model of an organism or community that the file does not name. It holds 3 reactions and 1 gene.

reaction | equation | compartment | EC | gene rule | PMID
sucrose:sucrose 1'-beta-D-fructosyltransferase | 2 Sucrose ⇌ D-Glucose + 1F-beta-D-Fructosylsucrose | cytosol | 2.4.1.99 | BJKHBEAE_01609 | -
sucrose:sucrose 1'-beta-D-fructosyltransferase | 2 Sucrose ⇌ 1F-beta-D-Fructosylsucrose + beta-D-Glucose | cytosol | 2.4.1.99 | BJKHBEAE_01609 | -
sucrose:sucrose 1'-beta-D-fructosyltransferase | 2 Sucrose ⇌ 1F-beta-D-Fructosylsucrose + ALPHA-D-GLUCOSE | cytosol | 2.4.1.99 | BJKHBEAE_01609 | -